# De Novo Triacylglycerol Biosynthesis TG(8:0/a-25:0/a-15:0) (SMP0145881)

Organism: Mus musculus
Category: Metabolite Pathway / Metabolic

## Description
A triglyceride (TG, triacylglycerol, TAG, or triacylglyceride) is an ester derived from glycerol and three fatty acids. Triglycerides are the main constituents of body fat in humans and other animals, as well as vegetable fat. They are also present in the blood to enable the bidirectional transference of adipose fat and blood glucose from the liver, and are a major component of human skin oils. (Wikipedia) De novo biosynthesis of triglycerides is also known as the phosphatidic acid pathway, and it is mainly associated with the liver and adipose tissue. All membrane-localized enzymes are coloured dark green in the image. First, dihydroxyacetone phosphate (or glycerone phosphate) from glycolysis is used by the cytosolic enzyme glycerol-3-phosphate dehydrogenase [NAD(+)] to synthesize sn-glycerol 3-phosphate. Second, the mitochondrial outer membrane enzyme glycerol-3-phosphate acyltransferase esterifies an acyl-group to the sn-1 position of sn-glycerol 3-phosphate to form 1-acyl-sn-glycerol 3-phosphate (lysophosphatidic acid or LPA). The next three steps are localized to the endoplasmic reticulum membrane. The enzyme 1-acyl-sn-glycerol-3-phosphate acyltransferase converts LPA into phosphatidic acid (1,2-diacyl-sn-glycerol 3-phosphate) by esterifying an acyl-group to the sn-2 position of the glycerol backbone. Next, magnesium-dependent phosphatidate phosphatase catalyzes the conversion of phosphatidic acid into diacylglycerol. Last, the enzyme diacylglycerol O-acyltransferase synthesizes triacylglycerol from diacylglycerol and a fatty acyl-CoA.

## Proteins
Glycerol-3-phosphate dehydrogenase [NAD(+)], cytoplasmic (Gpd1, P13707)

## Metabolites
Anteisopentacosanoyl-CoA; Anteisopentadecanoyl-CoA; Coenzyme A; DG(8:0/a-25:0/0:0); Dihydroxyacetone phosphate; Glycerol 3-phosphate; Hydrogen Ion; LysoPA(8:0/0:0); NAD; NADH; Octanoyl-CoA; PA(8:0/a-25:0); Phosphate; TG(8:0/a-25:0/a-15:0); Water

## Reactions among these elements
1. Dihydroxyacetone phosphate + NADH => Glycerol 3-phosphate + NAD; enzyme: Glycerol-3-phosphate dehydrogenase [NAD(+)], cytoplasmic (Gpd1)
2. Octanoyl-CoA + Glycerol 3-phosphate => Coenzyme A + LysoPA(8:0/0:0); enzyme: Glycerol-3-phosphate acyltransferase (Gpam)
3. LysoPA(8:0/0:0) + Anteisopentacosanoyl-CoA => Coenzyme A + PA(8:0/a-25:0); enzyme: 1-Acyl-sn-glycerol-3-phosphate acyltransferase (Agpat2)
4. PA(8:0/a-25:0) + Water => DG(8:0/a-25:0/0:0) + Phosphate; enzyme: Phosphatidate phosphatase (Lpin1)
5. DG(8:0/a-25:0/0:0) + Anteisopentadecanoyl-CoA => TG(8:0/a-25:0/a-15:0) + Coenzyme A; enzyme: Diacylglycerol O-acyltransferase

## References
PMID 3027100, PMID 3755721, PMID 3015943, PMID 1721057, PMID 16682971, PMID 16141072, PMID 9299423, PMID 14656967, PMID 15367102, PMID 11792863, PMID 11138012, PMID 9789033